Organism: Escherichia coli (strain MS 21-1)
Category: Metabolite Pathway / Metabolic

## Description
Phospholipids are membrane components in E. coli. The major phospholipids of E. coli are phosphatidylethanolamine, phosphatidylglycerol, and cardiolipin. All phospholipids contain sn-glycerol-3-phosphate esterified with fatty acids at the sn-1 and sn-2 positions. The reaction starts from a glycerone phosphate (dihydroxyacetone phosphate) produced in glycolysis. The glycerone phosphate is transformed into an sn-glycerol 3-phosphate (glycerol 3 phosphate) by NADPH-driven glycerol-3-phosphate dehydrogenase. sn-Glycerol 3-phosphate is transformed to a 1-acyl-sn-glycerol 3-phosphate (lysophosphatidic acid). This can be achieved by an sn-glycerol-3-phosphate acyltransferase that interacts either with a long-chain acyl-CoA or with an acyl-[acp]. The 1-acyl-sn-glycerol 3-phosphate is transformed into a 1,2-diacyl-sn-glycerol 3-phosphate (phosphatidic acid) through a 1-acylglycerol-3-phosphate O-acyltransferase. This compound is then converted into a CPD-diacylglycerol through a CTP phosphatidate cytididyltransferase. CPD-diacylglycerol can be transformed either into an L-1-phosphatidylserine or an L-1-phosphatidylglycerol-phosphate through a phosphatidylserine synthase or a phosphatidylglycerophosphate synthase, respectively. The L-1-phosphatidylserine transforms into L-1-phosphatidylethanolamine through a phosphatidylserine decarboxylase. On the other hand, L-1-phosphatidylglycerol-phosphate gets transformed into an L-1-phosphatidyl-glycerol through a phosphatidylglycerophosphatase. These 2 products combine to produce a cardiolipin and an ethanolamine. The L-1 phosphatidyl-glycerol can also interact with cardiolipin synthase resulting in a glycerol and a cardiolipin.

## References
PMID 8041620, PMID 9278503, PMID 16738553, PMID 10074094, PMID 6251087, PMID 6997313, PMID 1557036, PMID 2995358, PMID 2002065, PMID 9205837, PMID 3042771, PMID 7610040, PMID 3003065, PMID 8195097, PMID 9097040, PMID 2846511, PMID 8940025

Pathway: Phospholipid Biosynthesis CL(10:0/19:1(9Z)/10:0/19:1(9Z)) (SMP0561954)